Lipoic acid metabolism - Zobellella sp. An-6
KEGG pathway zon00785
Organism: Zobellella sp. An-6 (Prokaryotes > Bacteria > other Gammaproteobacteria > Aeromonadales)
Derived from the reference map by orthology, which does not show that the pathway is active here.
Only part of this genome's gene assignments is listed here.
Class: Metabolism > Metabolism of cofactors and vitamins

Glycine cleavage system (module M00621, partly present)
Step 1: Glycine + Lipoylprotein => [Protein]-S8-aminomethyldihydrolipoyllysine + CO2. Reaction R03425.
Step 2: [Protein]-S8-aminomethyldihydrolipoyllysine + Tetrahydrofolate <=> Dihydrolipoylprotein + 5,10-Methylenetetrahydrofolate + Ammonia (R04125, EC 2.1.2.10). Catalysed by glycine cleavage system T protein (aminomethyltransferase): gcvT (ACT7DK_07220).
Step 3: Dihydrolipoylprotein <=> Lipoylprotein. Dihydrolipoylprotein + NAD+ <=> Lipoylprotein + NADH + H+ (R03815, EC 1.8.1.4). Catalysed by dihydrolipoyl dehydrogenase: lpdA (ACT7DK_03055).
Step 4: From the substrate of step 2: Glycine + Tetrahydrofolate => Ammonia + 5,10-Methylenetetrahydrofolate. Glycine + Tetrahydrofolate + NAD+ <=> 5,10-Methylenetetrahydrofolate + Ammonia + CO2 + NADH + H+ (R01221, EC 1.4.1.27). Catalysed by dihydrolipoyl dehydrogenase: lpdA; glycine cleavage system T protein (aminomethyltransferase): gcvT.

Further reactions
* Enzyme N6-(dihydrolipoyl)lysine <=> Enzyme N6-(lipoyl)lysine. Enzyme N6-(dihydrolipoyl)lysine + NAD+ <=> Enzyme N6-(lipoyl)lysine + NADH + H+ (R07618, EC 1.8.1.4). Catalysed by dihydrolipoyl dehydrogenase: lpdA.
* Links Thiamin diphosphate + 3-Methyl-2-oxobutanoic acid and 2-Methyl-1-hydroxypropyl-ThPP. 3-Methyl-2-oxobutanoic acid + Thiamin diphosphate <=> 2-Methyl-1-hydroxypropyl-ThPP + CO2 (R07599, EC 1.2.4.4). Catalysed by 2-oxoisovalerate dehydrogenase E1 component subunit alpha: ACT7DK_14160.
* Links 2-Methyl-1-hydroxypropyl-ThPP + Enzyme N6-(lipoyl)lysine and Thiamin diphosphate + [Dihydrolipoyllysine-residue (2-methylpropanoyl)transferase] S-(2-methylpropanoyl)dihydrolipoyllysine. 2-Methyl-1-hydroxypropyl-ThPP + Enzyme N6-(lipoyl)lysine <=> [Dihydrolipoyllysine-residue (2-methylpropanoyl)transferase] S-(2-methylpropanoyl)dihydrolipoyllysine + Thiamin diphosphate (R07600, EC 1.2.4.4). Catalysed by 2-oxoisovalerate dehydrogenase E1 component subunit alpha: ACT7DK_14160.
* Links Thiamin diphosphate + 4-Methyl-2-oxopentanoate and 3-Methyl-1-hydroxybutyl-ThPP. 4-Methyl-2-oxopentanoate + Thiamin diphosphate <=> 3-Methyl-1-hydroxybutyl-ThPP + CO2 (R07601, EC 1.2.4.4). Catalysed by 2-oxoisovalerate dehydrogenase E1 component subunit alpha: ACT7DK_14160.
* Links 3-Methyl-1-hydroxybutyl-ThPP + Enzyme N6-(lipoyl)lysine and Thiamin diphosphate + [Dihydrolipoyllysine-residue (2-methylpropanoyl)transferase] S-(3-methylbutanoyl)dihydrolipoyllysine. 3-Methyl-1-hydroxybutyl-ThPP + Enzyme N6-(lipoyl)lysine <=> [Dihydrolipoyllysine-residue (2-methylpropanoyl)transferase] S-(3-methylbutanoyl)dihydrolipoyllysine + Thiamin diphosphate (R07602, EC 1.2.4.4). Catalysed by 2-oxoisovalerate dehydrogenase E1 component subunit alpha: ACT7DK_14160.
* Links Thiamin diphosphate + (S)-3-Methyl-2-oxopentanoic acid and 2-Methyl-1-hydroxybutyl-ThPP. (S)-3-Methyl-2-oxopentanoic acid + Thiamin diphosphate <=> 2-Methyl-1-hydroxybutyl-ThPP + CO2 (R07603, EC 1.2.4.4). Catalysed by 2-oxoisovalerate dehydrogenase E1 component subunit alpha: ACT7DK_14160.
* Links 2-Methyl-1-hydroxybutyl-ThPP + Enzyme N6-(lipoyl)lysine and Thiamin diphosphate + [Dihydrolipoyllysine-residue (2-methylpropanoyl)transferase] S-(2-methylbutanoyl)dihydrolipoyllysine. 2-Methyl-1-hydroxybutyl-ThPP + Enzyme N6-(lipoyl)lysine <=> [Dihydrolipoyllysine-residue (2-methylpropanoyl)transferase] S-(2-methylbutanoyl)dihydrolipoyllysine + Thiamin diphosphate (R07604, EC 1.2.4.4). Catalysed by 2-oxoisovalerate dehydrogenase E1 component subunit alpha: ACT7DK_14160.
